Propanoate metabolism in Bacillus cereus HuA2 3
Subsystem of AGORA2 Bacillus cereus HuA2 3, a genome-scale metabolic model of Bacillus cereus HuA2 3, version 2.01. It holds 15 reactions and 40 genes.

1. 2-Hydroxybutyrate:NAD+ Oxidoreductase (2HBO), EC 1.1.1.27
   2-Hydroxybutyrate + Nicotinamide adenine dinucleotide ⇌ 2-Oxobutanoate + proton + Nicotinamide adenine dinucleotide - reduced  (cytosol)
   Genes: IG5_RS00490 or IG5_RS28450 or IG5_RS13645 or WP_000715347.1 or WP_000828231.1 or WP_000715319.1

2. 2-Oxobutanoate formate lyase (OBTFL), EC 2.3.1.54
   2-Oxobutanoate + Coenzyme A → Formate + Propanoyl-CoA  (cytosol)
   Genes: IG5_RS05030

3. 2-Methylcitrate Synthase (MCITS), EC 2.3.3.5
   Water + Oxaloacetate + Propanoyl-CoA → 2-methylcitrate(3-) + Coenzyme A + proton  (cytosol)
   Genes: IG5_RS15700 or IG5_RS09930

4. 2-methylcitrate dehydratase (MCITD), EC 4.2.1.79
   2-methylcitrate(3-) → (Z)-but-2-ene-1,2,3-tricarboxylate + Water  (cytosol)
   Genes: WP_000598146.1 or IG5_RS15705

5. 2-Methylisocitrate Dehydratase (MICITDr), EC 4.2.1.99
   (Z)-but-2-ene-1,2,3-tricarboxylate + Water ⇌ (2S,3R)-3-hydroxybutane-1,2,3-tricarboxylate  (cytosol)
   Genes: IG5_RS21760

6. methylisocitrate lyase (MCITL2), EC 4.1.3.30
   (2S,3R)-3-hydroxybutane-1,2,3-tricarboxylate ⇌ Pyruvate + Succinate  (cytosol)
   Genes: IG5_RS15710 or WP_000312644.1

7. Malonyl CoA pyruvate carboxytransferase (MALCOAPYRCT)
   Malonyl-CoA + Pyruvate ⇌ Acetyl-CoA + Oxaloacetate  (cytosol)
   Genes: WP_000018838.1 or IG5_RS23550

8. S 2 Methyl 3 oxopropanoyl CoA pyruvate carboxyltransferase (PYRCT)
   (S)-methylmalonyl-CoA(5-) + Pyruvate ⇌ Oxaloacetate + Propanoyl-CoA  (cytosol)
   Genes: WP_000018838.1 or IG5_RS23550

9. Phosphate acetyltransferase (PTA2), EC 2.3.1.8
   hydrogenphosphate + Propanoyl-CoA → Coenzyme A + Propanoyl phosphate  (cytosol)
   Genes: WP_000067215.1 or IG5_RS02230

10. Propionate kinase (PPAKr), EC 2.7.2.1
   ADP + Propanoyl phosphate ⇌ ATP + Propionate  (cytosol)
   Genes: WP_000034585.1 or IG5_RS27275

11. Acetate Coenzyme A Ligase (ADP-Forming) (ACCOAL), EC 6.2.1.13
   ATP + Coenzyme A + Propionate → ADP + hydrogenphosphate + Propanoyl-CoA  (cytosol)
   Genes: IG5_RS27415 and unknown gene

12. Acetoacetyl Coenzyme A:Acetate Coa-Transferase (AACOAT), EC 6.2.1.16
   Acetoacetate + ATP + Coenzyme A → Acetoacetyl-CoA + AMP + Diphosphate  (cytosol)
   Genes: IG5_RS16590 and (IG5_RS09830 or IG5_RS21820 or WP_000980193.1 or IG5_RS17615 or IG5_RS19130 or IG5_RS26715 or IG5_RS20815 or WP_000281987.1 or WP_001055206.1 or WP_000414726.1 or IG5_RS08905)

13. ATP:branched-chain-fatty-acid 1-phosphotransferase (BFAPT)
   ATP + proton + Isobutyrate, 2-Methylpropanoate ⇌ 2-Methylpropanoyl phosphate + ADP  (cytosol)
   Genes: WP_000692465.1 or WP_000448019.1

14. 2-Hydroxybutane-1,2,4-tricarboxylate hydro-lyase (MCITD2)
   Homocitrate ⇌ Water + cis-Homoaconitate (iAF692)  (cytosol)
   Genes: WP_000877704.1

15. 3-Oxopropanoate:NADP+ oxidoreductase (decarboxylating, CoA-acetylating) (MMSAD5)
   Coenzyme A + 3-oxopropanoate + Nicotinamide adenine dinucleotide phosphate ⇌ proton + Malonyl-CoA + Nicotinamide adenine dinucleotide phosphate - reduced  (cytosol)
   Genes: IG5_RS16130 or WP_000414844.1 or WP_000039425.1 or IG5_RS23105